# Biosynthesis of secondary metabolites - Campylobacter fetus subsp. fetus 82-40 (part 1 of 2)
KEGG pathway cff01110
Organism: Campylobacter fetus subsp. fetus 82-40 (Prokaryotes > Bacteria > Campylobacterota > Campylobacter)
Derived from the reference map by orthology, which does not show that the pathway is active here.
Class: Pathway map

Valine/isoleucine biosynthesis, pyruvate => valine / 2-oxobutanoate => isoleucine (module M00019, complete in this genome):
1. Pyruvate <=> (S)-2-Acetolactate. (S)-2-Acetolactate + CO2 <=> 2 Pyruvate (R00226, EC 2.2.1.6). Catalysed by acetolactate synthase I/II/III large subunit: ilvB (CFF8240_0816); acetolactate synthase I/III small subunit: ilvN (CFF8240_0817).
2. (S)-2-Acetolactate <=> 3-Hydroxy-3-methyl-2-oxobutanoic acid (R05071, EC 1.1.1.86). Catalysed by ketol-acid reductoisomerase: ilvC (CFF8240_1127).
3. 3-Hydroxy-3-methyl-2-oxobutanoic acid <=> (R)-2,3-Dihydroxy-3-methylbutanoate. (R)-2,3-Dihydroxy-3-methylbutanoate + NADP+ <=> 3-Hydroxy-3-methyl-2-oxobutanoic acid + NADPH + H+ (R04440, EC 1.1.1.86). Catalysed by ketol-acid reductoisomerase: ilvC.
  Alternative to steps 2-3: (S)-2-Acetolactate => (R)-2,3-Dihydroxy-3-methylbutanoate. (R)-2,3-Dihydroxy-3-methylbutanoate + NADP+ <=> (S)-2-Acetolactate + NADPH + H+ (R04439, EC 1.1.1.86). Catalysed by ketol-acid reductoisomerase: ilvC.
4. (R)-2,3-Dihydroxy-3-methylbutanoate <=> 3-Methyl-2-oxobutanoic acid. (R)-2,3-Dihydroxy-3-methylbutanoate <=> 3-Methyl-2-oxobutanoic acid + H2O (R04441, EC 4.2.1.9). Catalysed by dihydroxy-acid dehydratase: ilvD (CFF8240_1752).
5. 3-Methyl-2-oxobutanoic acid <=> L-Valine. L-Valine + 2-Oxoglutarate <=> 3-Methyl-2-oxobutanoic acid + L-Glutamate (R01214, EC 2.6.1.42). Catalysed by branched-chain amino acid aminotransferase: ilvE (CFF8240_0304).
6. New starting compound: 2-Oxobutanoate <=> (S)-2-Aceto-2-hydroxybutanoate. Pyruvate + 2-Oxobutanoate <=> (S)-2-Aceto-2-hydroxybutanoate + CO2 (R08648, EC 2.2.1.6). Catalysed by acetolactate synthase I/II/III large subunit: ilvB; acetolactate synthase I/III small subunit: ilvN.
7. (S)-2-Aceto-2-hydroxybutanoate <=> (R)-3-Hydroxy-3-methyl-2-oxopentanoate (R05069, EC 1.1.1.86). Catalysed by ketol-acid reductoisomerase: ilvC.
8. (R)-3-Hydroxy-3-methyl-2-oxopentanoate <=> (R)-2,3-Dihydroxy-3-methylpentanoate. (R)-2,3-Dihydroxy-3-methylpentanoate + NADP+ <=> (R)-3-Hydroxy-3-methyl-2-oxopentanoate + NADPH + H+ (R05068, EC 1.1.1.86). Catalysed by ketol-acid reductoisomerase: ilvC.
9. (R)-2,3-Dihydroxy-3-methylpentanoate <=> (S)-3-Methyl-2-oxopentanoic acid. (R)-2,3-Dihydroxy-3-methylpentanoate <=> (S)-3-Methyl-2-oxopentanoic acid + H2O (R05070, EC 4.2.1.9). Catalysed by dihydroxy-acid dehydratase: ilvD.
10. (S)-3-Methyl-2-oxopentanoic acid <=> L-Isoleucine. L-Isoleucine + 2-Oxoglutarate <=> (S)-3-Methyl-2-oxopentanoic acid + L-Glutamate (R02199, EC 2.6.1.42). Catalysed by branched-chain amino acid aminotransferase: ilvE.

Histidine biosynthesis, PRPP => histidine (module M00026, complete in this genome):
1. 5-Phospho-alpha-D-ribose 1-diphosphate <=> 1-(5-Phospho-D-ribosyl)-ATP. 1-(5-Phospho-D-ribosyl)-ATP + Diphosphate <=> ATP + 5-Phospho-alpha-D-ribose 1-diphosphate (R01071, EC 2.4.2.17). Catalysed by ATP phosphoribosyltransferase: hisG (CFF8240_1151).
2. 1-(5-Phospho-D-ribosyl)-ATP <=> Phosphoribosyl-AMP. 1-(5-Phospho-D-ribosyl)-ATP + H2O <=> Phosphoribosyl-AMP + Diphosphate (R04035, EC 3.6.1.31). Catalysed by phosphoribosyl-AMP cyclohydrolase / phosphoribosyl-ATP pyrophosphohydrolase: hisIE (CFF8240_0302).
3. Phosphoribosyl-AMP <=> 5-(5-Phospho-D-ribosylaminoformimino)-1-(5-phosphoribosyl)-imidazole-4-carboxamide. Phosphoribosyl-AMP + H2O <=> 5-(5-Phospho-D-ribosylaminoformimino)-1-(5-phosphoribosyl)-imidazole-4-carboxamide (R04037, EC 3.5.4.19). Catalysed by phosphoribosyl-AMP cyclohydrolase / phosphoribosyl-ATP pyrophosphohydrolase: hisIE.
4. 5-(5-Phospho-D-ribosylaminoformimino)-1-(5-phosphoribosyl)-imidazole-4-carboxamide <=> N-(5'-Phospho-D-1'-ribulosylformimino)-5-amino-1-(5''-phospho-D-ribosyl)-4-imidazolecarboxamide (R04640, EC 5.3.1.16). Catalysed by phosphoribosylformimino-5-aminoimidazole carboxamide ribotide isomerase: hisA (CFF8240_1351).
5. N-(5'-Phospho-D-1'-ribulosylformimino)-5-amino-1-(5''-phospho-D-ribosyl)-4-imidazolecarboxamide <=> D-erythro-1-(Imidazol-4-yl)glycerol 3-phosphate. N-(5'-Phospho-D-1'-ribulosylformimino)-5-amino-1-(5''-phospho-D-ribosyl)-4-imidazolecarboxamide + L-Glutamine <=> D-erythro-1-(Imidazol-4-yl)glycerol 3-phosphate + 1-(5'-Phosphoribosyl)-5-amino-4-imidazolecarboxamide + L-Glutamate (R04558, EC 4.3.2.10). Catalysed by imidazole glycerol-phosphate synthase subunit HisF: hisF (CFF8240_1814); imidazole glycerol-phosphate synthase subunit HisH: hisH (CFF8240_1352).
6. D-erythro-1-(Imidazol-4-yl)glycerol 3-phosphate <=> 3-(Imidazol-4-yl)-2-oxopropyl phosphate. D-erythro-1-(Imidazol-4-yl)glycerol 3-phosphate <=> 3-(Imidazol-4-yl)-2-oxopropyl phosphate + H2O (R03457, EC 4.2.1.19). Catalysed by imidazoleglycerol-phosphate dehydratase: hisB (CFF8240_1189).
7. 3-(Imidazol-4-yl)-2-oxopropyl phosphate <=> L-Histidinol phosphate. L-Histidinol phosphate + 2-Oxoglutarate <=> 3-(Imidazol-4-yl)-2-oxopropyl phosphate + L-Glutamate (R03243, EC 2.6.1.9). Catalysed by histidinol-phosphate aminotransferase: hisC (CFF8240_0268).
8. L-Histidinol phosphate <=> L-Histidinol. L-Histidinol phosphate + H2O <=> L-Histidinol + Orthophosphate (R03013, EC 3.1.3.15). Catalysed by histidinol-phosphatase (PHP family): CFF8240_1053.
9. L-Histidinol <=> L-Histidinal. L-Histidinol + NAD+ <=> L-Histidinal + NADH + H+ (R03012, EC 1.1.1.23). Catalysed by histidinol dehydrogenase: hisD (CFF8240_0519).
10. L-Histidinal <=> L-Histidine. L-Histidinal + H2O + NAD+ <=> L-Histidine + NADH + H+ (R01163, EC 1.1.1.23). Catalysed by histidinol dehydrogenase: hisD.

Heme biosynthesis, plants and bacteria, glutamate => heme (module M00121, complete in this genome):
1. L-Glutamate <=> L-Glutamyl-tRNA(Glu). tRNA(Glu) + L-Glutamate + ATP <=> L-Glutamyl-tRNA(Glu) + Diphosphate + AMP (R05578, EC 6.1.1.17). Catalysed by glutamyl-tRNA synthetase: gltX (CFF8240_1562).
2. L-Glutamyl-tRNA(Glu) <=> (S)-4-Amino-5-oxopentanoate. L-Glutamyl-tRNA(Glu) + NADPH + H+ <=> (S)-4-Amino-5-oxopentanoate + tRNA(Glu) + NADP+ (R04109, EC 1.2.1.70). Catalysed by glutamyl-tRNA reductase: hemA (CFF8240_0688).
3. (S)-4-Amino-5-oxopentanoate <=> 5-Aminolevulinate. 5-Aminolevulinate <=> (S)-4-Amino-5-oxopentanoate (R02272, EC 5.4.3.8). Catalysed by glutamate-1-semialdehyde 2,1-aminomutase: hemL (CFF8240_1176).
4. 5-Aminolevulinate <=> Porphobilinogen. 2 5-Aminolevulinate <=> Porphobilinogen + 2 H2O (R00036, EC 4.2.1.24). Catalysed by porphobilinogen synthase: hemB (CFF8240_1574).
5. Porphobilinogen <=> Hydroxymethylbilane. 4 Porphobilinogen + H2O <=> Hydroxymethylbilane + 4 Ammonia (R00084, EC 2.5.1.61). Catalysed by hydroxymethylbilane synthase: hemC (CFF8240_0691).
6. Hydroxymethylbilane <=> Uroporphyrinogen III. Hydroxymethylbilane <=> Uroporphyrinogen III + H2O (R03165, EC 4.2.1.75). Catalysed by uroporphyrinogen-III synthase: hemD (CFF8240_1262).
7. Uroporphyrinogen III <=> Coproporphyrinogen III. Uroporphyrinogen III <=> Coproporphyrinogen III + 4 CO2 (R03197, EC 4.1.1.37). Catalysed by uroporphyrinogen decarboxylase: hemE (CFF8240_1456).
8. Coproporphyrinogen III <=> Protoporphyrinogen IX. Coproporphyrinogen III + 2 S-Adenosyl-L-methionine <=> Protoporphyrinogen IX + 2 CO2 + 2 L-Methionine + 2 5'-Deoxyadenosine (R06895, EC 1.3.98.3). Catalysed by oxygen-independent coproporphyrinogen III oxidase: hemN (CFF8240_1571).
9. Protoporphyrinogen IX => Protoporphyrin. Protoporphyrinogen IX + 3 Acceptor <=> Protoporphyrin + 3 Reduced acceptor (R12605, EC 1.3.99.-). Catalysed by protoporphyrinogen IX oxidase: CFF8240_1714.
10. Protoporphyrin <=> Heme. Protoporphyrin + Fe2+ <=> Heme + 2 H+ (R00310, EC 4.98.1.1). Catalysed by protoporphyrin/coproporphyrin ferrochelatase: hemH (CFF8240_0703).

Shikimate pathway, phosphoenolpyruvate + erythrose-4P => chorismate (module M00022, complete in this genome):
1. Phosphoenolpyruvate + D-Erythrose 4-phosphate <=> 2-Dehydro-3-deoxy-D-arabino-heptonate 7-phosphate. Phosphoenolpyruvate + D-Erythrose 4-phosphate + H2O <=> 2-Dehydro-3-deoxy-D-arabino-heptonate 7-phosphate + Orthophosphate (R01826, EC 2.5.1.54). Catalysed by 3-deoxy-7-phosphoheptulonate synthase: CFF8240_0633.
2. 2-Dehydro-3-deoxy-D-arabino-heptonate 7-phosphate <=> 3-Dehydroquinate. 2-Dehydro-3-deoxy-D-arabino-heptonate 7-phosphate <=> 3-Dehydroquinate + Orthophosphate (R03083, EC 4.2.3.4). Catalysed by 3-dehydroquinate synthase: aroB (CFF8240_0854).
3. 3-Dehydroquinate <=> 3-Dehydroshikimate. 3-Dehydroquinate <=> 3-Dehydroshikimate + H2O (R03084, EC 4.2.1.10). Catalysed by 3-dehydroquinate dehydratase II: aroQ (CFF8240_1505).
4. 3-Dehydroshikimate <=> Shikimate. Shikimate + NADP+ <=> 3-Dehydroshikimate + NADPH + H+ (R02413, EC 1.1.1.25). Catalysed by shikimate dehydrogenase: aroE (CFF8240_1138).
5. Shikimate <=> Shikimate 3-phosphate. ATP + Shikimate <=> ADP + Shikimate 3-phosphate (R02412, EC 2.7.1.71). Catalysed by shikimate kinase: aroK (CFF8240_1340).
6. Shikimate 3-phosphate <=> 5-O-(1-Carboxyvinyl)-3-phosphoshikimate. Phosphoenolpyruvate + Shikimate 3-phosphate <=> Orthophosphate + 5-O-(1-Carboxyvinyl)-3-phosphoshikimate (R03460, EC 2.5.1.19). Catalysed by 3-phosphoshikimate 1-carboxyvinyltransferase: aroA (CFF8240_1252).
7. 5-O-(1-Carboxyvinyl)-3-phosphoshikimate <=> Chorismate. 5-O-(1-Carboxyvinyl)-3-phosphoshikimate <=> Chorismate + Orthophosphate (R01714, EC 4.2.3.5). Catalysed by chorismate synthase: aroC (CFF8240_1741).

Tryptophan biosynthesis, chorismate => tryptophan (module M00023, complete in this genome):
1. Chorismate <=> Anthranilate. Chorismate + Ammonia <=> Anthranilate + Pyruvate + H2O (R00985, EC 4.1.3.27). Catalysed by anthranilate synthase component I: CFF8240_0350; anthranilate synthase/phosphoribosyltransferase: CFF8240_0351. Alternatively: Chorismate + L-Glutamine <=> Anthranilate + Pyruvate + L-Glutamate (R00986, EC 4.1.3.27). Catalysed by anthranilate synthase component I: CFF8240_0350; anthranilate synthase/phosphoribosyltransferase: CFF8240_0351.
2. Anthranilate <=> N-(5-Phospho-D-ribosyl)anthranilate. N-(5-Phospho-D-ribosyl)anthranilate + Diphosphate <=> Anthranilate + 5-Phospho-alpha-D-ribose 1-diphosphate (R01073, EC 2.4.2.18). Catalysed by anthranilate synthase/phosphoribosyltransferase: CFF8240_0351.
3. N-(5-Phospho-D-ribosyl)anthranilate <=> 1-(2-Carboxyphenylamino)-1-deoxy-D-ribulose 5-phosphate (R03509, EC 5.3.1.24). Catalysed by phosphoribosylanthranilate isomerase: trpF (CFF8240_0352).
4. 1-(2-Carboxyphenylamino)-1-deoxy-D-ribulose 5-phosphate <=> Indoleglycerol phosphate. 1-(2-Carboxyphenylamino)-1-deoxy-D-ribulose 5-phosphate <=> Indoleglycerol phosphate + CO2 + H2O (R03508, EC 4.1.1.48). Catalysed by indole-3-glycerol phosphate synthase: trpC (CFF8240_0640).
5. Indoleglycerol phosphate <=> L-Tryptophan. L-Serine + Indoleglycerol phosphate <=> L-Tryptophan + D-Glyceraldehyde 3-phosphate + H2O (R02722, EC 4.2.1.20). Catalysed by tryptophan synthase alpha chain: trpA (CFF8240_0354); tryptophan synthase beta chain: trpB (CFF8240_0353).

Threonine biosynthesis, aspartate => homoserine => threonine (module M00018, complete in this genome):
1. L-Aspartate <=> 4-Phospho-L-aspartate. ATP + L-Aspartate <=> ADP + 4-Phospho-L-aspartate (R00480, EC 2.7.2.4). Catalysed by aspartate kinase: CFF8240_1116.
2. 4-Phospho-L-aspartate <=> L-Aspartate 4-semialdehyde. L-Aspartate 4-semialdehyde + Orthophosphate + NADP+ <=> 4-Phospho-L-aspartate + NADPH + H+ (R02291, EC 1.2.1.11). Catalysed by aspartate-semialdehyde dehydrogenase: asd (CFF8240_1458).
3. L-Aspartate 4-semialdehyde <=> L-Homoserine. L-Homoserine + NAD+ <=> L-Aspartate 4-semialdehyde + NADH + H+ (R01773, EC 1.1.1.3). Catalysed by homoserine dehydrogenase: CFF8240_0293. Alternatively: L-Homoserine + NADP+ <=> L-Aspartate 4-semialdehyde + NADPH + H+ (R01775, EC 1.1.1.3). Catalysed by homoserine dehydrogenase: CFF8240_0293.
4. L-Homoserine <=> O-Phospho-L-homoserine. ATP + L-Homoserine <=> ADP + O-Phospho-L-homoserine (R01771, EC 2.7.1.39). Catalysed by homoserine kinase: thrB (CFF8240_1495).
5. O-Phospho-L-homoserine <=> L-Threonine. O-Phospho-L-homoserine + H2O <=> L-Threonine + Orthophosphate (R01466, EC 4.2.3.1). Catalysed by threonine synthase: CFF8240_1082.

Leucine biosynthesis, 2-oxoisovalerate => 2-oxoisocaproate (module M00432, complete in this genome):
1. 3-Methyl-2-oxobutanoic acid + Acetyl-CoA <=> alpha-Isopropylmalate. alpha-Isopropylmalate + CoA <=> Acetyl-CoA + 3-Methyl-2-oxobutanoic acid + H2O (R01213, EC 2.3.3.13). Catalysed by 2-isopropylmalate synthase: CFF8240_0690, leuA (CFF8240_1344).
2. alpha-Isopropylmalate <=> (2R,3S)-3-Isopropylmalate. alpha-Isopropylmalate <=> 2-Isopropylmaleate + H2O (R03968, EC 4.2.1.33). Catalysed by 3-isopropylmalate/(R)-2-methylmalate dehydratase large subunit: leuC (CFF8240_0195); 3-isopropylmalate/(R)-2-methylmalate dehydratase small subunit: CFF8240_1021. Then: (2R,3S)-3-Isopropylmalate <=> 2-Isopropylmaleate + H2O (R04001, EC 4.2.1.33). Catalysed by 3-isopropylmalate/(R)-2-methylmalate dehydratase large subunit: leuC; 3-isopropylmalate/(R)-2-methylmalate dehydratase small subunit: CFF8240_1021.
3. (2R,3S)-3-Isopropylmalate => 4-Methyl-2-oxopentanoate. (2R,3S)-3-Isopropylmalate + NAD+ <=> (2S)-2-Isopropyl-3-oxosuccinate + NADH + H+ (R04426, EC 1.1.1.85). Catalysed by 3-isopropylmalate dehydrogenase: leuB (CFF8240_1020). Then: 4-Methyl-2-oxopentanoate + CO2 <=> (2S)-2-Isopropyl-3-oxosuccinate (R01652). Non-enzymatic.

Cysteine biosynthesis, serine => cysteine (module M00021, complete in this genome):
1. L-Serine <=> O-Acetyl-L-serine. L-Serine + Acetyl-CoA <=> O-Acetyl-L-serine + CoA (R00586, EC 2.3.1.30). Catalysed by serine O-acetyltransferase: cysE (CFF8240_0896).
2. O-Acetyl-L-serine + Hydrogen sulfide <=> L-Cysteine. O-Acetyl-L-serine + Hydrogen sulfide <=> L-Cysteine + Acetate (R00897, EC 2.5.1.47). Catalysed by cysteine synthase: cysK (CFF8240_0922).

Riboflavin biosynthesis, plants and bacteria, GTP => riboflavin/FMN/FAD (module M00125, partly present):
1. GTP <=> 2,5-Diamino-6-(5-phospho-D-ribosylamino)pyrimidin-4(3H)-one. GTP + 4 H2O <=> Formate + 2,5-Diamino-6-(5-phospho-D-ribosylamino)pyrimidin-4(3H)-one + 2 Orthophosphate (R00425, EC 3.5.4.25). Catalysed by GTP cyclohydrolase II: ribA (CFF8240_1575); 3,4-dihydroxy 2-butanone 4-phosphate synthase / GTP cyclohydrolase II: CFF8240_0999.
2. 2,5-Diamino-6-(5-phospho-D-ribosylamino)pyrimidin-4(3H)-one <=> 5-Amino-6-(5'-phosphoribosylamino)uracil. 2,5-Diamino-6-(5-phospho-D-ribosylamino)pyrimidin-4(3H)-one + H2O <=> 5-Amino-6-(5'-phosphoribosylamino)uracil + Ammonia (R03459, EC 3.5.4.26). Catalysed by diaminohydroxyphosphoribosylaminopyrimidine deaminase / 5-amino-6-(5-phosphoribosylamino)uracil reductase: ribD (CFF8240_1488).
3. 5-Amino-6-(5'-phosphoribosylamino)uracil <=> 5-Amino-6-(5'-phospho-D-ribitylamino)uracil. 5-Amino-6-(5'-phospho-D-ribitylamino)uracil + NADP+ <=> 5-Amino-6-(5'-phosphoribosylamino)uracil + NADPH + H+ (R03458, EC 1.1.1.193). Catalysed by diaminohydroxyphosphoribosylaminopyrimidine deaminase / 5-amino-6-(5-phosphoribosylamino)uracil reductase: ribD.
4. 5-Amino-6-(5'-phospho-D-ribitylamino)uracil <=> 5-Amino-6-(1-D-ribitylamino)uracil. Reaction R07280. No gene is listed for this step.
5. New starting compound: D-Ribulose 5-phosphate <=> L-3,4-Dihydroxybutan-2-one 4-phosphate. D-Ribulose 5-phosphate <=> L-3,4-Dihydroxybutan-2-one 4-phosphate + Formate (R07281, EC 4.1.99.12). Catalysed by 3,4-dihydroxy 2-butanone 4-phosphate synthase / GTP cyclohydrolase II: CFF8240_0999.
6. 5-Amino-6-(1-D-ribitylamino)uracil + L-3,4-Dihydroxybutan-2-one 4-phosphate <=> 6,7-Dimethyl-8-(D-ribityl)lumazine. 5-Amino-6-(1-D-ribitylamino)uracil + L-3,4-Dihydroxybutan-2-one 4-phosphate <=> 6,7-Dimethyl-8-(D-ribityl)lumazine + 2 H2O + Orthophosphate (R04457, EC 2.5.1.78). Catalysed by 6,7-dimethyl-8-ribityllumazine synthase: ribH (CFF8240_1334).
7. 6,7-Dimethyl-8-(D-ribityl)lumazine <=> Riboflavin. 2 6,7-Dimethyl-8-(D-ribityl)lumazine <=> Riboflavin + 5-Amino-6-(1-D-ribitylamino)uracil (R00066, EC 2.5.1.9). Catalysed by riboflavin synthase: ribE (CFF8240_1445).
8. Riboflavin <=> FMN. ATP + Riboflavin <=> ADP + FMN (R00549, EC 2.7.1.26). Catalysed by riboflavin kinase / FMN adenylyltransferase: ribF (CFF8240_1110).
9. FMN <=> FAD. ATP + FMN <=> Diphosphate + FAD (R00161, EC 2.7.7.2). Catalysed by riboflavin kinase / FMN adenylyltransferase: ribF.

C5 isoprenoid biosynthesis, non-mevalonate pathway (module M00096, partly present):
1. D-Glyceraldehyde 3-phosphate + Pyruvate <=> 1-Deoxy-D-xylulose 5-phosphate. Pyruvate + D-Glyceraldehyde 3-phosphate <=> 1-Deoxy-D-xylulose 5-phosphate + CO2 (R05636, EC 2.2.1.7). Catalysed by 1-deoxy-D-xylulose-5-phosphate synthase: dxs (CFF8240_0264).
2. 1-Deoxy-D-xylulose 5-phosphate <=> 2-C-Methyl-D-erythritol 4-phosphate. 2-C-Methyl-D-erythritol 4-phosphate + NADP+ <=> 1-Deoxy-D-xylulose 5-phosphate + NADPH + H+ (R05688, EC 1.1.1.267). Catalysed by 1-deoxy-D-xylulose-5-phosphate reductoisomerase: dxr (CFF8240_0210).
3. 2-C-Methyl-D-erythritol 4-phosphate <=> 4-(Cytidine 5'-diphospho)-2-C-methyl-D-erythritol. 2-C-Methyl-D-erythritol 4-phosphate + CTP <=> 4-(Cytidine 5'-diphospho)-2-C-methyl-D-erythritol + Diphosphate (R05633, EC 2.7.7.60). Catalysed by 2-C-methyl-D-erythritol 4-phosphate cytidylyltransferase / 2-C-methyl-D-erythritol 2,4-cyclodiphosphate synthase: CFF8240_0409.
4. 4-(Cytidine 5'-diphospho)-2-C-methyl-D-erythritol <=> 2-Phospho-4-(cytidine 5'-diphospho)-2-C-methyl-D-erythritol. 4-(Cytidine 5'-diphospho)-2-C-methyl-D-erythritol + ATP <=> 2-Phospho-4-(cytidine 5'-diphospho)-2-C-methyl-D-erythritol + ADP (R05634, EC 2.7.1.148). Catalysed by 4-diphosphocytidyl-2-C-methyl-D-erythritol kinase: CFF8240_0713.
5. 2-Phospho-4-(cytidine 5'-diphospho)-2-C-methyl-D-erythritol <=> 2-C-Methyl-D-erythritol 2,4-cyclodiphosphate. 2-Phospho-4-(cytidine 5'-diphospho)-2-C-methyl-D-erythritol <=> 2-C-Methyl-D-erythritol 2,4-cyclodiphosphate + CMP (R05637, EC 4.6.1.12). Catalysed by 2-C-methyl-D-erythritol 4-phosphate cytidylyltransferase / 2-C-methyl-D-erythritol 2,4-cyclodiphosphate synthase: CFF8240_0409.
6. 2-C-Methyl-D-erythritol 2,4-cyclodiphosphate <=> 1-Hydroxy-2-methyl-2-butenyl 4-diphosphate. 2-C-Methyl-D-erythritol 2,4-cyclodiphosphate + 2 Reduced ferredoxin <=> 1-Hydroxy-2-methyl-2-butenyl 4-diphosphate + H2O + 2 Oxidized ferredoxin (R08689, EC 1.17.7.1). Catalysed by (E)-4-hydroxy-3-methylbut-2-enyl-diphosphate synthase: ispG (CFF8240_0983). Alternatively: 1-Hydroxy-2-methyl-2-butenyl 4-diphosphate + H2O + Oxidized flavodoxin <=> 2-C-Methyl-D-erythritol 2,4-cyclodiphosphate + Reduced flavodoxin (R10859, EC 1.17.7.3). Catalysed by (E)-4-hydroxy-3-methylbut-2-enyl-diphosphate synthase: ispG.
7. 1-Hydroxy-2-methyl-2-butenyl 4-diphosphate <=> Isopentenyl diphosphate. 1-Hydroxy-2-methyl-2-butenyl 4-diphosphate + 2 Reduced ferredoxin + 2 H+ <=> Isopentenyl diphosphate + 2 Oxidized ferredoxin + H2O (R05884, EC 1.17.7.4). Catalysed by 4-hydroxy-3-methylbut-2-en-1-yl diphosphate reductase: ispH (CFF8240_1251).
8. Isopentenyl diphosphate <=> Dimethylallyl diphosphate. Reaction R01123. No gene is listed for this step.

Lysine biosynthesis, DAP aminotransferase pathway, aspartate => lysine (module M00527, partly present):
1. L-Aspartate <=> 4-Phospho-L-aspartate. Reaction R00480 (CFF8240_1116), as in step 1 of module M00018.
2. 4-Phospho-L-aspartate <=> L-Aspartate 4-semialdehyde. Reaction R02291 (asd), as in step 2 of module M00018.
3. L-Aspartate 4-semialdehyde <=> (2S,4S)-4-Hydroxy-2,3,4,5-tetrahydrodipicolinate. L-Aspartate 4-semialdehyde + Pyruvate <=> (2S,4S)-4-Hydroxy-2,3,4,5-tetrahydrodipicolinate + H2O (R10147, EC 4.3.3.7). Catalysed by 4-hydroxy-tetrahydrodipicolinate synthase: dapA (CFF8240_0784).
4. (2S,4S)-4-Hydroxy-2,3,4,5-tetrahydrodipicolinate <=> 2,3,4,5-Tetrahydrodipicolinate. 2,3,4,5-Tetrahydrodipicolinate + NAD+ + H2O <=> (2S,4S)-4-Hydroxy-2,3,4,5-tetrahydrodipicolinate + NADH + H+ (R04198, EC 1.17.1.8). Catalysed by 4-hydroxy-tetrahydrodipicolinate reductase: dapB (CFF8240_0298). Alternatively: 2,3,4,5-Tetrahydrodipicolinate + NADP+ + H2O <=> (2S,4S)-4-Hydroxy-2,3,4,5-tetrahydrodipicolinate + NADPH + H+ (R04199, EC 1.17.1.8). Catalysed by 4-hydroxy-tetrahydrodipicolinate reductase: dapB.
5. 2,3,4,5-Tetrahydrodipicolinate <=> LL-2,6-Diaminoheptanedioate. Reaction R07613. No gene is listed for this step.
6. LL-2,6-Diaminoheptanedioate <=> meso-2,6-Diaminoheptanedioate (R02735, EC 5.1.1.7). Catalysed by diaminopimelate epimerase: dapF (CFF8240_1771).
7. meso-2,6-Diaminoheptanedioate <=> L-Lysine. meso-2,6-Diaminoheptanedioate <=> L-Lysine + CO2 (R00451, EC 4.1.1.20). Catalysed by diaminopimelate decarboxylase: lysA (CFF8240_0271).

Ornithine-ammonia cycle (module M00978, partly present):
1. Ammonia <=> L-Glutamine. ATP + L-Glutamate + Ammonia <=> ADP + Orthophosphate + L-Glutamine (R00253, EC 6.3.1.2). Catalysed by glutamine synthetase: glnA (CFF8240_1054).
2. L-Glutamine <=> Carbamoyl phosphate. 2 ATP + L-Glutamine + HCO3- + H2O <=> 2 ADP + Orthophosphate + L-Glutamate + Carbamoyl phosphate (R00575, EC 6.3.5.5). Catalysed by carbamoyl-phosphate synthase large subunit: carB (CFF8240_0319), CFF8240_0647; carbamoyl-phosphate synthase small subunit: carA (CFF8240_0374).
3. Carbamoyl phosphate <=> L-Citrulline. Carbamoyl phosphate + L-Ornithine <=> Orthophosphate + L-Citrulline (R01398, EC 2.1.3.3). Catalysed by ornithine carbamoyltransferase: argF (CFF8240_1573).
4. L-Citrulline <=> N-(L-Arginino)succinate. ATP + L-Citrulline + L-Aspartate <=> AMP + Diphosphate + N-(L-Arginino)succinate (R01954, EC 6.3.4.5). Catalysed by argininosuccinate synthase: argG (CFF8240_0842).
5. N-(L-Arginino)succinate <=> L-Arginine. N-(L-Arginino)succinate <=> Fumarate + L-Arginine (R01086, EC 4.3.2.1). Catalysed by argininosuccinate lyase: argH (CFF8240_1295).
6. L-Arginine <=> CO2 + Ammonia. Reaction R13308. No gene is listed for this step.

Glyoxylate cycle (module M00012, partly present):
1. Acetyl-CoA + Oxaloacetate <=> Citrate. Citrate + CoA <=> Acetyl-CoA + H2O + Oxaloacetate (R00351, EC 2.3.3.1). Catalysed by citrate synthase: gltA (CFF8240_0178).
2. Citrate <=> cis-Aconitate. Citrate <=> cis-Aconitate + H2O (R01325, EC 4.2.1.3). Catalysed by aconitate hydratase 2 / 2-methylisocitrate dehydratase: acnB (CFF8240_0997).
3. cis-Aconitate <=> Isocitrate. Isocitrate <=> cis-Aconitate + H2O (R01900, EC 4.2.1.3). Catalysed by aconitate hydratase 2 / 2-methylisocitrate dehydratase: acnB.
4. Isocitrate <=> Glyoxylate. Reaction R00479. No gene is listed for this step.
5. Acetyl-CoA + Glyoxylate => (S)-Malate. Reaction R00472 or R00473 then R10612. No gene is listed for this step.
6. (S)-Malate <=> Oxaloacetate. (S)-Malate + NAD+ <=> Oxaloacetate + NADH + H+ (R00342, EC 1.1.1.37). Catalysed by malate dehydrogenase: CFF8240_0912.

Pantothenate biosynthesis, valine/L-aspartate => pantothenate (module M00119, partly present):
1. L-Valine <=> 3-Methyl-2-oxobutanoic acid. Reaction R01214 (ilvE), as in step 5 of module M00019.
2. 3-Methyl-2-oxobutanoic acid <=> 2-Dehydropantoate. 5,10-Methylenetetrahydrofolate + 3-Methyl-2-oxobutanoic acid + H2O <=> Tetrahydrofolate + 2-Dehydropantoate (R01226, EC 2.1.2.11). Catalysed by 3-methyl-2-oxobutanoate hydroxymethyltransferase: panB (CFF8240_0469).
3. 2-Dehydropantoate <=> (R)-Pantoate. Reaction R02472. No gene is listed for this step.
4. New starting compound: L-Aspartate <=> beta-Alanine. L-Aspartate <=> beta-Alanine + CO2 (R00489, EC 4.1.1.11). Catalysed by aspartate 1-decarboxylase: panD (CFF8240_0064).
5. (R)-Pantoate + beta-Alanine <=> Pantothenate. ATP + (R)-Pantoate + beta-Alanine <=> AMP + Diphosphate + Pantothenate (R02473, EC 6.3.2.1). Catalysed by pantoate--beta-alanine ligase: panC (CFF8240_1370).

C10-C20 isoprenoid biosynthesis, bacteria (module M00364, partly present):
1. Dimethylallyl diphosphate + Isopentenyl diphosphate <=> Geranyl diphosphate. Dimethylallyl diphosphate + Isopentenyl diphosphate <=> Diphosphate + Geranyl diphosphate (R01658, EC 2.5.1.1). Catalysed by geranylgeranyl diphosphate synthase, type II: CFF8240_0068.
2. Geranyl diphosphate + Isopentenyl diphosphate <=> trans,trans-Farnesyl diphosphate. Geranyl diphosphate + Isopentenyl diphosphate <=> Diphosphate + trans,trans-Farnesyl diphosphate (R02003, EC 2.5.1.10). Catalysed by geranylgeranyl diphosphate synthase, type II: CFF8240_0068.
3. trans,trans-Farnesyl diphosphate + Isopentenyl diphosphate <=> Geranylgeranyl diphosphate. trans,trans-Farnesyl diphosphate + Isopentenyl diphosphate <=> Diphosphate + Geranylgeranyl diphosphate (R02061, EC 2.5.1.29). Catalysed by geranylgeranyl diphosphate synthase, type II: CFF8240_0068.

Further reactions:
  trans-Anhydromevalonate 5-phosphate <=> Isopentenyl phosphate. trans-Anhydromevalonate 5-phosphate <=> Isopentenyl phosphate + CO2 (R12895, EC 4.1.1.126). Catalysed by flavin prenyltransferase: CFF8240_1662.
  2-Phosphoglycolate <=> Glycolate. 2-Phosphoglycolate + H2O <=> Glycolate + Orthophosphate (R01334, EC 3.1.3.18). Catalysed by phosphoglycolate phosphatase: CFF8240_0391, CFF8240_0915.
  Glycolate + Oxygen <=> Glyoxylate + Hydrogen peroxide (R00475, EC 1.1.3.15). Catalysed by glycolate dehydrogenase FAD-linked subunit: CFF8240_0693; glycolate dehydrogenase iron-sulfur subunit: CFF8240_1568.
  Hydrogen peroxide <=> Oxygen. 2 Hydrogen peroxide <=> Oxygen + 2 H2O (R00009, EC 1.11.1.6). Catalysed by catalase: CFF8240_1057.
  Glycine <=> L-Serine. 5,10-Methylenetetrahydrofolate + Glycine + H2O <=> Tetrahydrofolate + L-Serine (R00945, EC 2.1.2.1). Catalysed by glycine hydroxymethyltransferase: glyA (CFF8240_1141).
  Demethylmenaquinol <=> Menaquinol. Demethylmenaquinol + S-Adenosyl-L-methionine <=> Menaquinol + S-Adenosyl-L-homocysteine (R09736, EC 2.1.1.163). Catalysed by demethylmenaquinone methyltransferase / 2-methoxy-6-polyprenyl-1,4-benzoquinol methylase: ubiE (CFF8240_0256).
  4-Hydroxybenzoate + all-trans-Polyprenyl diphosphate <=> 4-Hydroxy-3-polyprenylbenzoate. all-trans-Polyprenyl diphosphate + 4-Hydroxybenzoate <=> 4-Hydroxy-3-polyprenylbenzoate + Diphosphate (R05000, EC 2.5.1.39). Catalysed by 4-hydroxybenzoate polyprenyltransferase: CFF8240_0218.
  4-Hydroxy-3-polyprenylbenzoate <=> 2-Polyprenylphenol. 2-Polyprenylphenol + CO2 <=> 4-Hydroxy-3-polyprenylbenzoate (R04985, EC 4.1.1.98). Catalysed by 4-hydroxy-3-polyprenylbenzoate decarboxylase: CFF8240_0591; flavin prenyltransferase: CFF8240_1662.
  2-Methoxy-6-all-trans-polyprenyl-1,4-benzoquinol <=> 5-Methoxy-2-methyl-3-(all-trans-polyprenyl)benzene-1,4-diol. S-Adenosyl-L-methionine + 2-Methoxy-6-all-trans-polyprenyl-1,4-benzoquinol <=> S-Adenosyl-L-homocysteine + 5-Methoxy-2-methyl-3-(all-trans-polyprenyl)benzene-1,4-diol (R09737, EC 2.1.1.201). Catalysed by demethylmenaquinone methyltransferase / 2-methoxy-6-polyprenyl-1,4-benzoquinol methylase: ubiE.
  D-Mannose 6-phosphate <=> D-Mannose 1-phosphate (R01818, EC 5.4.2.8). Catalysed by phosphomannomutase / phosphoglucomutase: CFF8240_0102.
  D-Mannose 1-phosphate <=> GDP-mannose. GTP + D-Mannose 1-phosphate <=> Diphosphate + GDP-mannose (R00885, EC 2.7.7.13). Catalysed by mannose-1-phosphate guanylyltransferase: CFF8240_0103.
  Anthraniloyl-CoA <=> 2-Methylquinolin-4-ol. Anthraniloyl-CoA + 2 Malonyl-CoA <=> 2-Methylquinolin-4-ol + 3 CO2 + 3 CoA (R12049, EC 2.3.1.-). Catalysed by acyl carrier protein: acpP (CFF8240_1362).
  Indoleglycerol phosphate <=> Indole. Indoleglycerol phosphate <=> Indole + D-Glyceraldehyde 3-phosphate (R02340, EC 4.2.1.20). Catalysed by tryptophan synthase alpha chain: trpA; tryptophan synthase beta chain: trpB.
  L-Methionine <=> S-Adenosyl-L-methionine. Orthophosphate + Diphosphate + S-Adenosyl-L-methionine <=> ATP + L-Methionine + H2O (R00177, EC 2.5.1.6). Catalysed by S-adenosylmethionine synthetase: metK (CFF8240_0721).
  Chorismate <=> Prephenate (R01715, EC 5.4.99.5). Catalysed by chorismate mutase / prephenate dehydratase: pheA (CFF8240_0269).
